AGORA2 Clostridioides difficile 002 P50 2011: Citric acid cycle
Organism: Clostridioides difficile 002 P50 2011
18 reactions and 10 genes.

- CO2 + Reduced ferredoxin + Succinyl-CoA → 2-Oxoglutarate + CoA + Oxidized ferredoxin + H+ in the cytosol. 2-oxoglutarate synthase (irreversible), encoded by 997827.4.240_14.peg.
- 2-Oxoglutarate + H+ + Thiamine diphosphate → 3-Carboxy-1-hydroxypropyl-ThPP + CO2 in the cytosol. 2-oxoglutarate dehydrogenase (EC 1.2.4.2), encoded by 997827.4.1696_13.peg or 997827.4.266_13.peg or 997827.4.267_13.peg. MetaNetX MNXR70375.
- 3-Carboxy-1-hydroxypropyl-ThPP + lipoamide ⇌ S-Succinyldihydrolipoamide + Thiamine diphosphate in the cytosol. 3-Carboxy-1-hydroxypropyl-ThPP:lipoamide (EC 1.2.4.2), encoded by 997827.4.1696_13.peg or 997827.4.266_13.peg or 997827.4.267_13.peg. MetaNetX MNXR79613.
- FADH2 + Ubiquinone-8 ⇌ FAD + Ubiquinol-8 in the cytosol. succinate dehyrdogenase (EC 1.3.99.1), no gene assigned. MetaNetX MNXR84240.
- dihydrolipoamide + Succinyl-CoA → S-Succinyldihydrolipoamide + CoA in the cytosol. succinyl-CoA:enzyme N6-(dihydrolipoyl)lysine S-succinyltransferase, irreversible, encoded by 997827.4.1696_13.peg or 997827.4.266_13.peg or 997827.4.267_13.peg.
- Citrate ⇌ cis-Aconitate + H2O in the cytosol. aconitase (half-reaction A, Citrate hydro-lyase) (EC 4.2.1.3), encoded by unknown gene and (HMPREF1122_RS10675 or WP_004453631.1). MetaNetX MNXR443.
- cis-Aconitate + H2O ⇌ Isocitrate in the cytosol. aconitase (half-reaction B, Isocitrate hydro-lyase) (EC 4.2.1.3), encoded by unknown gene and (HMPREF1122_RS10675 or WP_004453631.1). MetaNetX MNXR30609.
- Isocitrate + NAD+ → 2-Oxoglutarate + CO2 + NADH in the cytosol. isocitrate dehydrogenase NAD irreversible, encoded by 997827.4.1594_8.peg.
- Isocitrate + NADP+ → 2-Oxoglutarate + CO2 + NADPH in the cytosol. Isocitrate Dehydrogenase (NADP) (EC 1.1.1.42), no gene assigned.
- Acetyl-CoA + H2O + Oxaloacetate → Citrate + CoA + H+ in the cytosol. citrate synthase (EC 2.3.3.1, 2.3.3.16, 2.3.3.3), no gene assigned.
- Fumarate + Menaquinol 8 → Menaquinone 8 + Succinate in the cytosol. fumarate reductase (EC 1.3.99.1), no gene assigned. MetaNetX MNXR26704.
- FAD + Succinate ⇌ FADH2 + Fumarate in the cytosol. succinate dehydrogenase (EC 1.3.5.2), no gene assigned. MetaNetX MNXR82874.
- 2-Demethylmenaquinol 8 + Fumarate → 2-Demethylmenaquinone 8 + Succinate in the cytosol. fumarate reductase (EC 1.3.99.1), no gene assigned. MetaNetX MNXR69006.
- Ubiquinone-8 + Succinate → Fumarate + Ubiquinol-8 in the cytosol. succinate dehydrogenase (irreversible) (EC 1.3.5.2), no gene assigned. MetaNetX MNXR69008.
- Fumarate + Ubiquinol-8 → Ubiquinone-8 + Succinate in the cytosol. fumarate reductase (EC 1.3.99.1), no gene assigned.
- Fumarate + H2O ⇌ L-malate in the cytosol. Fumarase (EC 4.2.1.2), encoded by 997827.4.1501.peg. Rhea 12463; KEGG R01082; MetaNetX MNXR99705.
- L-malate + NAD+ ⇌ H+ + NADH + Oxaloacetate in the cytosol. Malate Dehydrogenase (EC 1.1.1.299, 1.1.1.37), no gene assigned. Rhea 21435; KEGG R00342; MetaNetX MNXR101439.
- ITP(3-) + Oxaloacetate → CO2 + IDP(3-) + Phosphoenolpyruvate in the cytosol. ITP oxaloacetate carboxy lyase adding ITP phosphoenolpyruvate forming, irreversible, encoded by WP_003431165.1 or HMPREF1122_RS00070.